One subsystem of GEM_coregens_L_crispatus_in_MRS (Wannesvb/2025_GEMS_syncom_vagina), a genome-scale metabolic model of an organism or community that the file does not name: 6 reactions and 2 genes.
The model file names no subsystems; reactions are grouped by the subsystem or pathway that their identifiers have in BiGG, VMH, KEGG or MetaCyc, so a group may be only a fragment of its pathway.

1. 2-oxoisovalerate dehydrogenase (acylating; 4-methyl-2-oxopentaoate), EC 1.2.1.25
   4-Methyl-2-oxopentanoate + CoA + NAD+ <=> CO2 + Isovaleryl-CoA + NADH  (cytosol)
   Rhea 25177, 25178; KEGG R01651; MetaNetX MNXR102172

2. 2-oxoisovalerate dehydrogenase (acylating; 3-methyl-2-oxopentanoate), EC 1.2.1.25
   (S)-3-Methyl-2-oxopentanoate + CoA + NAD+ => 2-Methylbutanoyl-CoA + CO2 + NADH  (cytosol)
   Rhea 30907, 30908; MetaNetX MNXR102174

3. 2-oxoisovalerate dehydrogenase (acylating; 3-methyl-2-oxopentanoate), EC 1.3.99.3
   2-Methylbutanoyl-CoA + FAD => Trans-2-Methylbut-2-enoyl-CoA + FADH2  (cytosol)
   Rhea 43780, 43781; MetaNetX MNXR95306

4. 2 Methylprop 2 enoyl CoA  2 Methylbut 2 enoyl CoA, EC 4.2.1.17
   Trans-2-Methylbut-2-enoyl-CoA + H2O => (S)-3-Hydroxy-2-methylbutyryl-CoA  (cytosol)
   Rhea 31119, 31120; KEGG R04204; MetaNetX MNXR97894

5. 3 hydroxyacyl CoA dehydrogenase  2 Methylacetoacetyl CoA, EC 1.1.1.178, 1.1.1.35
   (S)-3-Hydroxy-2-methylbutyryl-CoA + NAD+ <=> 2-Methyl-3-acetoacetyl-CoA + H+ + NADH  (cytosol)
   Genes: GCF_002218655_1_ASM221865v1_protein_faa_WP_035443121_1
   Rhea 13281, 13282; KEGG R04203; MetaNetX MNXR100550

6. 2-Methylacetyl-CoA thiolase, EC 2.3.1.16, 2.3.1.9
   2-Methyl-3-acetoacetyl-CoA + CoA => Acetyl-CoA + Propanoyl-CoA  (cytosol)
   Genes: GCF_022454335_1_ASM2245433v1_protein_faa_WP_035458980_1
   Rhea 30719, 30720; KEGG R00927; MetaNetX MNXR95195

Subsystem: Valine, leucine and isoleucine degradation